AGORA2 Bacillus cereus BAG2O 3: Reactions with no subsystem
Organism: Bacillus cereus BAG2O 3
24 reactions and 71 genes.

1. ATP synthase (four protons for one ATP), EC 3.6.3.14
   ADP [cytosol] + 4 H+ [extracellular space] + phosphate [cytosol] → ATP [cytosol] + H2O [cytosol] + 3 H+ [cytosol]
   Genes: unknown gene and (WP_000847215.1 or ICS_RS01330) and unknown gene and ICS_RS01315 and (ICS_RS23005 or ICS_RS01290 or ICS_RS11225 or ICS_RS03830) and ICS_RS01320 and ICS_RS01325 and ICS_RS01310 and unknown gene

2. cytochrome oxidase bd (ubiquinol-8: 2 protons), EC 1.10.3.14
   2 H+ [cytosol] + 0.5 O2 [cytosol] + Ubiquinol-8 [cytosol] → H2O [cytosol] + 2 H+ [extracellular space] + Ubiquinone-8 [cytosol]
   Genes: 1053178.3.335_19.peg or 1053178.3.336_17.peg or 1053178.3.3757_19.peg or 1053178.3.3758_17.peg or 1053178.3.727_19.peg or 1053178.3.728_17.peg

3. menaquinol oxidase (7:2 protons), EC 1.10.3.12
   4 H+ [cytosol] + Menaquinol 7 [cytosol] + 0.5 O2 [cytosol] → H2O [cytosol] + 4 H+ [extracellular space] + Menaquinone 7 [cytosol]
   Genes: ICS_RS24350 and ICS_RS24355 and ICS_RS24340 and ICS_RS24345

4. Cytochrome-c reductase (menaquinol 7: 3 protons), EC 1.10.2.2
   2 Ferricytochrome c [cytosol] + H+ [cytosol] + Menaquinol 7 [cytosol] ⇌ 2 Ferrocytochrome C [cytosol] + 3 H+ [extracellular space] + Menaquinone 7 [cytosol]
   Genes: ICS_RS20315 and ICS_RS20325 and ICS_RS20320

5. cytochrome-c oxidase (2 protons), EC 1.9.3.1
   2 Ferrocytochrome C + 2 H+ + 0.5 O2 → 2 Ferricytochrome c + H2O  (cytosol)
   Genes: ICS_RS08240 or ICS_RS08255 or ICS_RS08245 or ICS_RS08250

6. cytochrome-c oxidase (H+/e- = 2), EC 1.9.3.1
   2 Ferrocytochrome C [cytosol] + 6 H+ [cytosol] + 0.5 O2 [cytosol] → 2 Ferricytochrome c [cytosol] + H2O [cytosol] + 4 H+ [extracellular space]
   Genes: ICS_RS08245 and ICS_RS08250 and ICS_RS08240 and ICS_RS08255

7. Fe2 NAD oxidoreductase
   2 Fe2+ + H+ + NAD+ ⇌ 2 Fe3+ + NADH  (cytosol)
   Genes: ICS_RS02405 or ICS_RS18120

8. bio1
   0.0079397 10-Formyltetrahydrofolate + 0.0079397 2-Demethylmenaquinone 8 + 0.0079397 5-Methyltetrahydrofolate + 0.0079397 acyl carrier protein + 0.0018061 Peptidoglycan polymer (n subunits) + 0.0079397 Adenosylcobalamin + 0.0018061 Anteisoheptadecanoyllipoteichoic acid (n=24), linked, unsubstituted + 0.0018061 Anteisoheptadecanoyllipoteichoic acid (n=24), linked, N-acetyl-D-glucosamine + 0.0018061 Anteisoheptadecanoyllipoteichoic acid (n=24), linked, D-alanine substituted + 0.0018061 Anteisoheptadecanoyllipoteichoic acid (n=24), linked, glucose substituted + 0.26756 L-alanine + 0.0079397 S-Adenosyl-L-methionine + 0.1934 L-arginine + 0.14833 L-asparagine + 0.14833 L-aspartate + 41.2914 ATP + 0.0079397 calcium(2+) + 0.0079397 Chloride + 0.0085871 cardiolipin (tetraoctadecanoyl, n-C18:0) + 0.0085871 cardiolipin (14-methyl-hexadecanoyl, anteiso-C17) + 0.0085871 cardiolipin (15-methyl-hexadecanoyl, iso-C17) + 0.0079397 CoA + 0.0079397 Co2+ + 0.026124 CTP + 0.0079397 Cu2+ + 0.056954 L-cysteine + 0.017336 dATP + 0.0095415 dCTP + 0.0095415 dGTP + DNA replication + 0.017336 dTTP + 0.0079397 FAD + 0.0079397 Fe2+ + 0.0079397 Fe3+ + 0.261 L-glutamine + 0.261 L-glutamate + 0.40933 Glycine + 0.0018061 glycerol teichoic acid (n=45), linked, unsubstituted + 0.0018061 glycerol teichoic acid (n=45), linked, D-ala substituted + 0.0018061 glycerol teichoic acid (n=45), linked, glucose substituted + 0.0079397 Reduced glutathione + 0.042403 GTP + 41.257 H+ + 0.081948 L-histidine + 0.0018061 Isoheptadecanoyllipoteichoic acid (n=24), linked, unsubstituted + 0.0018061 Isoheptadecanoyllipoteichoic acid (n=24), linked, N-acetyl-D-glucosamine + 0.0018061 Isoheptadecanoyllipoteichoic acid (n=24), linked, D-alanine substituted + 0.0018061 Isoheptadecanoyllipoteichoic acid (n=24), linked, glucose substituted + 0.27043 L-isoleucine + 0.0079397 potassium + 0.34746 L-leucine + 0.3237 L-lysine + 0.1135 L-methionine + 0.0079397 magnesium + 0.0079397 Mn2+ + 0.0079397 Menaquinone 8 + 0.0079397 NAD+ + 0.0079397 NADP+ + 0.0085871 phosphatidylethanolamine (dioctadecanoyl, n-C18:0) + 0.0085871 Phosphatidylethanolamine (14-methyl-hexadecanoyl, anteiso-C17) + 0.0085871 Phosphatidylethanolamine (15-methyl-hexadecanoyl, iso-C17) + 0.0085871 Phosphatidylglycerol (dioctadecanoyl, n-C18:0) + 0.0085871 Phosphatidylglycerol (14-methyl-hexadecanoyl, anteiso-C17) + 0.0085871 Phosphatidylglycerol (15-methyl-hexadecanoyl, iso-C17) + 0.17619 L-phenylalanine + 0.0079397 Protoheme + 0.16103 L-proline + Protein biosynthesis + 0.0079397 Putrescine + 0.0079397 Pyridoxal 5-phosphate + 0.0079397 Ubiquinone-8 + 0.0079397 Riboflavin + RNA transcription + 0.21675 L-serine + 0.0079397 Siroheme + 0.0079397 sulfate + 0.0079397 Spermidine + 0.0018061 Stearoyllipoteichoic acid (n=24), linked, unsubstituted + 0.0018061 Stearoyllipoteichoic acid (n=24), linked, N-acetyl-D-glucosamine + 0.0018061 Stearoyllipoteichoic acid (n=24), linked, D-alanine substituted + 0.0018061 Stearoyllipoteichoic acid (n=24), linked, glucose substituted + 0.0018061 minor teichoic acid (acetylgalactosamine glucose phosphate, n=30) + 0.0079397 5,6,7,8-Tetrahydrofolate + 0.0079397 Thiamine diphosphate + 0.18684 L-threonine + 0.054496 L-tryptophan + 0.11104 L-tyrosine + 0.0018061 Undecaprenyl diphosphate + 0.001806 UDP-D-glucuronate + 0.028225 UTP + 0.30772 L-valine + 0.0079397 Zinc → 0.0072242 Peptidoglycan polymer (n-1 subunits) + 41.257 ADP + 0.0079397 apoprotein + Produced biomass + 0.0079397 Cobinamide + 0.0079397 5,6-Dimethylbenzimidazole + 45.354 H2O + 41.2491 phosphate + 0.1849 Diphosphate  (cytosol)

9. flavin reductase (NAD), EC 1.5.1.36, 1.5.1.41
   H+ + NADH + Riboflavin → NAD+ + Reduced riboflavin  (cytosol)
   Genes: ICS_RS06945

10. frdo, EC 1.18.1.2
   Reduced ferredoxin + NADP+ → Oxidized ferredoxin + H+ + NADPH  (cytosol)
   Genes: WP_000829782.1

11. hydrogenase (ubiquinone-8: 2 protons), EC 1.12.99.6
   Hydrogen [cytosol] + 2 H+ [cytosol] + Ubiquinone-8 [cytosol] → 2 H+ [extracellular space] + Ubiquinol-8 [cytosol]
   Genes: unknown genes and (WP_016088316.1 or ICS_RS18480 or WP_016085547.1 or ICS_RS01710 or WP_016085828.1 or ICS_RS03680) and unknown genes

12. NADH dehydrogenase (ubiquinone-8 ), EC 1.6.5.3
   H+ + NADH + Ubiquinone-8 → NAD+ + Ubiquinol-8  (cytosol)
   Genes: (ICS_RS03005 or ICS_RS21655 or WP_016085724.1 or WP_016089223.1 or ICS_RS02945 or WP_016085732.1 or WP_033660219.1 or ICS_RS02295) or ICS_RS12670

13. NADH dehydrogenase (ubiquinone-8 & 3.5 protons), EC 1.6.5.3
   4.5 H+ [cytosol] + NADH [cytosol] + Ubiquinone-8 [cytosol] → 3.5 H+ [extracellular space] + NAD+ [cytosol] + Ubiquinol-8 [cytosol]
   Genes: (WP_016088838.1 or ICS_RS18050) or (unknown gene and ICS_RS01360 and ICS_RS01355 and ICS_RS01370 and ICS_RS01380 and ICS_RS01350 and unknown gene and ICS_RS01375 and unknown gene and ICS_RS01395 and ICS_RS01400 and ICS_RS01385 and ICS_RS01365 and ICS_RS01390)

14. NADH dehydrogenase (demethylmenaquinone-8 & 2.8 protons), EC 1.6.5.3
   2-Demethylmenaquinone 8 [cytosol] + 3.8 H+ [cytosol] + NADH [cytosol] → 2-Demethylmenaquinol 8 [cytosol] + 2.8 H+ [extracellular space] + NAD+ [cytosol]
   Genes: ICS_RS18050 or WP_016088838.1

15. NADH dehydrogenase (demethylmenaquinone-8 & 0 protons), EC 1.6.5.3
   2-Demethylmenaquinone 8 + H+ + NADH → 2-Demethylmenaquinol 8 + NAD+  (cytosol)
   Genes: (ICS_RS02295 or WP_033660219.1 or WP_016085732.1 or ICS_RS02945 or WP_016089223.1 or WP_016085724.1 or ICS_RS21655 or ICS_RS03005) or ICS_RS12670

16. Nitrate reductase (Ubiquinol-8), EC 1.7.99.4
   2 H+ [cytosol] + Nitrate [cytosol] + Ubiquinol-8 [cytosol] → H2O [cytosol] + 2 H+ [extracellular space] + Nitrite [cytosol] + Ubiquinone-8 [cytosol]
   Genes: 1053178.3.3543_3.peg or 1053178.3.3544_4.peg or 1053178.3.3545_2.peg or 1053178.3.3546_1.peg

17. nitrite Reductase (NADH), EC 1.7.1.15
   5 H+ + 3 NADH + Nitrite → 2 H2O + 3 NAD+ + Ammonium  (cytosol)
   Genes: 1053178.3.3530_49.peg or 1053178.3.3531_52.peg

18. Nitrite reductase (NADP), EC 1.7.1.4
   5 H+ + 3 NADPH + Nitrite → 2 H2O + 3 NADP+ + Ammonium  (cytosol)
   Genes: 1053178.3.3530_49.peg or 1053178.3.3531_52.peg

19. sn-glycerol 3-phosphate:quinone oxidoreductase
   Glycerol 3-phosphate + Chinone ⇌ Dihydroxyacetone phosphate + Hydroquinone  (cytosol)
   Genes: WP_016089016.1 or WP_016088645.1

20. Cytochrome oxidase, proton pump (Menaquinol), EC 1.10.3.12
   4 H+ [cytosol] + Menaquinol 8 [cytosol] + 0.5 O2 [cytosol] → H2O [cytosol] + 4 H+ [extracellular space] + Menaquinone 8 [cytosol]
   Genes: 1053178.3.1655_5.peg or 1053178.3.1656_6.peg or 1053178.3.1657_7.peg or 1053178.3.1658_8.peg

21. NADH dehydrogenase (menaquinone-8 & 0 protons), EC 1.6.5.3
   H+ + Menaquinone 8 + NADH → Menaquinol 8 + NAD+  (cytosol)
   Genes: (ICS_RS02945 or WP_016089223.1 or ICS_RS21655 or ICS_RS03005 or WP_016085724.1 or ICS_RS02295 or WP_033660219.1 or WP_016085732.1) or ICS_RS12670

22. cytochrome oxidase bd (menaquinol-8: 2 protons), EC 1.10.3.12
   2 H+ [cytosol] + Menaquinol 8 [cytosol] + 0.5 O2 [cytosol] → H2O [cytosol] + 2 H+ [extracellular space] + Menaquinone 8 [cytosol]
   Genes: 1053178.3.335_19.peg or 1053178.3.336_17.peg or 1053178.3.3757_19.peg or 1053178.3.3758_17.peg or 1053178.3.727_19.peg or 1053178.3.728_17.peg

23. NADH dehydrogenase (menaquinone-8 & 2 protons), EC 1.6.5.3
   3 H+ [cytosol] + Menaquinone 8 [cytosol] + NADH [cytosol] → 2 H+ [extracellular space] + Menaquinol 8 [cytosol] + NAD+ [cytosol]
   Genes: WP_016088838.1 or ICS_RS18050

24. Nitrate reductase (Menaquinol-8), EC 1.7.99.4
   2 H+ [cytosol] + Menaquinol 8 [cytosol] + Nitrate [cytosol] → H2O [cytosol] + 2 H+ [extracellular space] + Menaquinone 8 [cytosol] + Nitrite [cytosol]
   Genes: 1053178.3.3543_3.peg or 1053178.3.3544_4.peg or 1053178.3.3545_2.peg or 1053178.3.3546_1.peg